One subsystem of Path2Models BMID000000141211, a genome-scale metabolic model of Staphylococcus lugdunensis (strain HKU09-01): 2 reactions and 2 genes.
The model assigns no subsystems; reactions are grouped by the KEGG pathway of their KEGG reaction, so a group may be only a fragment of its pathway. Arrows are two-way because the pipeline did not curate directions.

reaction | equation | compartment | EC | gene rule | PMID
butanoyl-CoA:acetyl-CoA C-butanoyltransferase | CoA + 3-oxohexanoyl-CoA <=> acetyl-CoA(4-) + butanoyl-CoA | intracellular | 2.3.1.155, 2.3.1.16, 2.3.1.9 | SLGD_00447 or SLGD_01667 | -
Palmitoyl-CoA hydrolase | H2O + palmitoyl-CoA <=> H(+) + palmitate + CoA | intracellular | 3.1.2.2, 3.1.2.22 | - | -

Genes: SLGD_00447, SLGD_01667

Subsystem: Fatty acid elongation